Cardiolipin Biosynthesis CL(10:0/i-17:0/i-20:0/i-22:0) (SMP0182043, PW183735)

Organism: Homo sapiens
Category: Metabolite Pathway / Metabolic

Summary:
Cardiolipin (CL) is an important component of the inner mitochondrial membrane where it constitutes about 20% of the total lipid composition. It is essential for the optimal function of numerous enzymes that are involved in mitochondrial energy metabolism (Wikipedia). Cardiolipin biosynthesis occurs mainly in the mitochondria, but there also exists an alternative synthesis route for CDP-diacylglycerol that takes place in the endoplasmic reticulum. This second route may supplement this pathway. All membrane-localized enzymes are coloured dark green in the image. First, dihydroxyacetone phosphate (or glycerone phosphate) from glycolysis is used by the cytosolic enzyme glycerol-3-phosphate dehydrogenase [NAD(+)] to synthesize sn-glycerol 3-phosphate. Second, the mitochondrial outer membrane enzyme glycerol-3-phosphate acyltransferase esterifies an acyl-group to the sn-1 position of sn-glycerol 3-phosphate to form 1-acyl-sn-glycerol 3-phosphate (lysophosphatidic acid or LPA). Third, the enzyme 1-acyl-sn-glycerol-3-phosphate acyltransferase converts LPA into phosphatidic acid (PA or 1,2-diacyl-sn-glycerol 3-phosphate) by esterifying an acyl-group to the sn-2 position of the glycerol backbone. PA is then transferred to the inner mitochondrial membrane to continue cardiolipin synthesis. Fourth, magnesium-dependent phosphatidate cytidylyltransferase catalyzes the conversion of PA into CDP-diacylglycerol. Fifth, CDP-diacylglycerol--glycerol-3-phosphate 3-phosphatidyltransferase synthesizes phosphatidylglycerophosphate (PGP). Sixth, phosphatidylglycerophosphatase and protein-tyrosine phosphatase dephosphorylates PGP to form phosphatidylglycerol (PG). Last, cardiolipin synthase catalyzes the synthesis of cardiolipin by transferring a phosphatidyl group from a second CDP-diacylglycerol to PG. It requires a divalent metal cation cofactor.

Proteins:
Glycerol-3-phosphate dehydrogenase [NAD(+)], cytoplasmic (GPD1, P21695); 1-Acyl-sn-glycerol-3-phosphate acyltransferase epsilon (AGPAT5, Q9NUQ2); Phosphatidate cytidylyltransferase 2 (CDS2, O95674); CDP-diacylglycerol--glycerol-3-phosphate 3-phosphatidyltransferase, mitochondrial (PGS1, Q32NB8); Phosphatidylglycerophosphatase and protein-tyrosine phosphatase 1 (PTPMT1, Q8WUK0); Cardiolipin synthase (CRLS1, Q9UJA2); Glycerol-3-phosphate acyltransferase

Genes in the diagram:
GPAM

Metabolites:
CDP-DG(i-20:0/i-22:0); Coenzyme A; Cytidine monophosphate; Cytidine triphosphate; Decanoyl-CoA; Dihydroxyacetone phosphate; Glycerol 3-phosphate; Hydrogen Ion; Isoheptadecanoyl-CoA; LysoPA(10:0/0:0); NAD; NADH; PA(10:0/i-17:0); PG(16:0/16:0); Phosphate; Pyrophosphate; Water

Reactions among these elements:
1. Dihydroxyacetone phosphate + NADH => Glycerol 3-phosphate + NAD; enzyme: Glycerol-3-phosphate dehydrogenase [NAD(+)], cytoplasmic (GPD1)
2. Decanoyl-CoA + Glycerol 3-phosphate => Coenzyme A + LysoPA(10:0/0:0); enzyme: Glycerol-3-phosphate acyltransferase (GPAM), glycerol-3-phosphate acyltransferase
3. LysoPA(10:0/0:0) + Isoheptadecanoyl-CoA => Coenzyme A + PA(10:0/i-17:0); enzyme: 1-Acyl-sn-glycerol-3-phosphate acyltransferase epsilon

References:
PMID 16678169, PMID 21173190, PMID 22409430, PMID 18238778, PMID 16460752, PMID 24549054, PMID 7772607, PMID 14702039, PMID 17974005